One subsystem of W295_S160.asm1 (Gibbons-Lab/2023_cdiff_venturelli), a genome-scale metabolic model of an organism or community that the file does not name: 6 reactions and 1 gene.
The model file names no subsystems; reactions are grouped by the subsystem or pathway that their identifiers have in BiGG, VMH, KEGG or MetaCyc, so a group may be only a fragment of its pathway.

- H2O + NADH → (R)-NADHX in the cytosol. NADH hydratase, spontaneous (no gene).
- Adenosine 5'-(3-{5-[(2S)-5-carbamoyl-2-hydroxy-3,4-dihydropyridin-1-yl]-5-deoxy-?-D-ribofuranosyl} dihydrogen diphosphate) ⇌ (R)-NADHX in the cytosol. NADHX epimerase, encoded by W295_S160_k141_126_79.
- ADP + Adenosine 5'-(3-{5-[(2S)-5-carbamoyl-2-hydroxy-3,4-dihydropyridin-1-yl]-5-deoxy-?-D-ribofuranosyl} dihydrogen diphosphate) → AMP + H+ + NADH + Phosphate in the cytosol. NADHX dehydratase, encoded by W295_S160_k141_126_79.
- H2O + NADPH → (R)-NADPHX in the cytosol. NADPH hydratase, spontaneous (no gene).
- (R)-NADPHX ⇌ (S)-NADPHX in the cytosol. NADPHX epimerase, encoded by W295_S160_k141_126_79.
- ADP + (S)-NADPHX → AMP + H+ + NADPH + Phosphate in the cytosol. NADPHX dehydratase, encoded by W295_S160_k141_126_79.

Subsystem: Metabolite Repair